CS_bin_22_pep (JianfengLiu1/Biohydrogen_GEMs_iMeta): Alternate Carbon Metabolism
Organism: an organism or community that the file does not name
32 reactions and 13 genes.
The model file names no subsystems; reactions are grouped by the subsystem or pathway that their identifiers have in BiGG, VMH, KEGG or MetaCyc, so a group may be only a fragment of its pathway.

1. Acetyl-CoA:acetoacetyl-CoA transferase, EC 2.8.3.8, 2.8.3.9
   Acetoacetate + Acetyl-CoA → Acetoacetyl-CoA + Acetate  (cytosol)
   Genes: CS_bin_22_GM000581 or (CS_bin_22_GM000580 and CS_bin_22_GM000581)

2. N-acetyl-D-glucosamine 1-phosphatase (periplasm), EC 3.1.3.10
   N-Acetyl-D-glucosamine 1-phosphate + H2O → N-Acetyl-D-glucosamine + Phosphate  (periplasm)

3. N-acetylmannosamine 6-phosphate epimerase, EC 5.1.3.9
   N-Acetyl-D-mannosamine 6-phosphate ⇌ N-Acetyl-D-glucosamine 6-phosphate  (cytosol)

4. Acetyl-CoA:butyrate-CoA transferase, EC 2.8.3.8
   Acetyl-CoA + Butyrate (n-C4:0) → Acetate + Butanoyl-CoA  (cytosol)
   Genes: CS_bin_22_GM000581 or (CS_bin_22_GM000580 and CS_bin_22_GM000581)

5. 3,5-cyclic-nucleotide phosphodiesterase
   Cyclic diguanosine monophosphate + H2O → 5-Phosphoguanylyl(3->5)guanosine + H+  (cytosol)
   Genes: CS_bin_22_GM000582

6. Dihydroxyacetone phosphotransferase, EC 2.7.1.121
   Dihydroxyacetone + Phosphoenolpyruvate → Dihydroxyacetone phosphate + Pyruvate  (cytosol)
   Genes: CS_bin_22_GM000768

7. Glycerol-3-phosphate dehydrogenase (NADP), EC 1.1.1.94
   Glycerol 3-phosphate + NADP+ ⇌ Dihydroxyacetone phosphate + H+ + NADPH  (cytosol)
   Genes: CS_bin_22_GM001082

8. Tagatose-bisphosphate aldolase, EC 4.1.2.40
   D-Tagatose 1,6-biphosphate ⇌ Dihydroxyacetone phosphate + Glyceraldehyde 3-phosphate  (cytosol)

9. D-fructose 1-phosphate phosphatase
   D-Fructose 1-phosphate + H2O → D-Fructose + Phosphate  (cytosol)

10. Galactitol-1-phosphate dehydrogenase, EC 1.1.1.251
   Galactitol 1-phosphate + NAD+ ⇌ H+ + NADH + D-Tagatose 6-phosphate  (cytosol)

11. Hydroxypyruvate reductase (NADH), EC 1.1.1.26, 1.1.1.29, 1.1.1.81
   H+ + Hydroxypyruvate + NADH → (R)-Glycerate + NAD+  (cytosol)
   Genes: CS_bin_22_GM000726

12. Phosphomannomutase, EC 5.4.2.8
   D-Mannose 1-phosphate ⇌ D-Mannose 6-phosphate  (cytosol)
   Genes: CS_bin_22_GM000263

13. Mannose-6-phosphate isomerase, EC 5.3.1.8
   D-Mannose 6-phosphate ⇌ D-Fructose 6-phosphate  (cytosol)
   Genes: CS_bin_22_GM000301

14. Propionate kinase, EC 2.7.2.15
   ADP + Propanoyl phosphate ⇌ ATP + Propionate (n-C3:0)  (cytosol)
   Genes: CS_bin_22_GM000284

15. Phosphopentomutase 2 (deoxyribose), EC 5.4.2.7
   2-Deoxy-D-ribose 1-phosphate ⇌ 2-Deoxy-D-ribose 5-phosphate  (cytosol)

16. Deoxyribose-phosphate aldolase, EC 4.1.2.4
   2-Deoxy-D-ribose 5-phosphate → Acetaldehyde + Glyceraldehyde 3-phosphate  (cytosol)
   Genes: CS_bin_22_GM000170

17. Alpha,alpha-trehalose-phosphate synthase (UDP-forming), EC 2.4.1.15
   D-Glucose 6-phosphate + UDPglucose → H+ + Alpha,alpha'-Trehalose 6-phosphate + UDP  (cytosol)

18. Uridine hydrolase, EC 3.2.2.3
   H2O + Uridine → D-Ribose + Uracil  (cytosol)

19. Ribokinase, EC 2.7.1.15
   ATP + D-Ribose → ADP + H+ + Alpha-D-Ribose 5-phosphate  (cytosol)

20. Amylomaltase (maltotriose), EC 2.4.1.25
   Maltose + Maltotriose → D-Glucose + Maltotetraose  (cytosol)
   Genes: CS_bin_22_GM000988

21. Amylomaltase (maltotetraose), EC 2.4.1.25
   Maltose + Maltotetraose → D-Glucose + Maltopentaose  (cytosol)
   Genes: CS_bin_22_GM000988

22. Amylomaltase (maltopentaose), EC 2.4.1.25
   Maltose + Maltopentaose → D-Glucose + Maltohexaose  (cytosol)
   Genes: CS_bin_22_GM000988

23. Amylomaltase (maltohexaose), EC 2.4.1.25
   Maltose + Maltohexaose → D-Glucose + Maltoheptaose  (cytosol)
   Genes: CS_bin_22_GM000988

24. Maltodextrin phosphorylase (maltoheptaose), EC 2.4.1.1
   Maltoheptaose + Phosphate ⇌ D-Glucose 1-phosphate + Maltohexaose  (cytosol)
   Genes: CS_bin_22_GM000383

25. Maltodextrin phosphorylase (maltopentaose), EC 2.4.1.1
   Maltopentaose + Phosphate ⇌ D-Glucose 1-phosphate + Maltotetraose  (cytosol)
   Genes: CS_bin_22_GM000383

26. Maltodextrin phosphorylase (maltohexaose), EC 2.4.1.1
   Maltohexaose + Phosphate ⇌ D-Glucose 1-phosphate + Maltopentaose  (cytosol)
   Genes: CS_bin_22_GM000383

27. Maltooligosyltrehalose synthase (maltotetraose)
   Maltotetraose → Maltosyltrehalose  (cytosol)

28. Maltooligosyltrehalose trehalohydrolase (maltosyltrehalose)
   H2O + Maltosyltrehalose → Maltose + Trehalose  (cytosol)

29. TREP
   Phosphate + Trehalose → D-Glucose 1-phosphate + D-Glucose  (cytosol)

30. Methylmalonyl-CoA decarboxylase, EC 4.1.1.41, 4.1.1.9
   H+ + (S)-Methylmalonyl-CoA → CO2 + Propanoyl-CoA  (cytosol)

31. Propanoyl-CoA: succinate CoA-transferase, EC 2.8.3.1
   Propanoyl-CoA + Succinate → Propionate (n-C3:0) + Succinyl-CoA  (cytosol)

32. Methylmalonyl-CoA mutase
   Succinyl-CoA → (S)-Methylmalonyl-CoA  (cytosol)
   Genes: CS_bin_22_GM000455